One subsystem of 2047.689 (emmamglass/PATHGENN), a genome-scale metabolic model of Rothia dentocariosa: 7 reactions and 17 genes.
The model file names no subsystems; reactions are grouped by the subsystem or pathway that their identifiers have in BiGG, VMH, KEGG or MetaCyc, so a group may be only a fragment of its pathway.
Gene identifiers with a prefix, such as eol:Emtol_0224, appear to be sequence matches in KEGG and can belong to other species.

1. Hydrogen selenide:NADP+ oxidoreductase, EC 1.8.1.-, 1.8.1.9
   Selenite + 3 NADPH + 4 H+ <=> Selenide + 3 H2O + 3 NADP  (cytosol)
   Genes: eol:Emtol_0224 or psim:KR76_26690 or req:REQ_25220 or rdn:HMPREF0733_10913 or bprs:CK3_07190

2. Selenide,Water Dikinase, EC 2.7.9.3
   H2O + ATP + Selenide <=> Selenophosphate + Phosphate + AMP + H+  (cytosol)
   Genes: abo:ABO_1725

3. methaneselenol:NADP+ oxidoreductase, EC 1.8.1.9
   Methylselenic acid + 2 NADPH + 3 H+ <=> Methaneselenol + 2 H2O + 2 NADP  (cytosol)
   Genes: eol:Emtol_0224 or psim:KR76_26690 or req:REQ_25220 or rdn:HMPREF0733_10913 or bprs:CK3_07190

4. O-phosphorylhomoserine phosphate-lyase (adding selenocysteine), EC 2.5.1.48
   Selenocysteine + O-Phosphorylhomoserine <=> Phosphate + Selenocystathionine  (cytosol)
   Genes: rdn:HMPREF0733_11261

5. Selenocystathionine L-homocysteine-lyase (deaminating), EC 4.4.1.8
   Selenocystathionine + H2O <=> Selenohomocysteine + NH3 + Pyruvate  (cytosol)
   Genes: fia:NA23_01565 or fpe:Ferpe_0257

6. 5-methyltetrahydropteroyltri-L-glutamate:L-selenohomocysteine Se-methyltransferase, EC 2.1.1.13, 2.1.1.14
   5-Methyltetrahydropteroyltri-L-glutamate + Selenohomocysteine <=> Selenomethionine + Tetrahydropteroyltri-L-glutamate  (cytosol)
   Genes: gry:D7I44_01340 or raj:RA11412_0319

7. ATP:selenate adenylyltransferase, EC 2.7.7.4
   Selenate + ATP <=> PPi + Adenylylselenate  (cytosol)
   Genes: nio:NITINOP_1277 or brk:CWS35_01960 or brc:BCCGELA001_32535 or pmob:HG718_01310 or lagg:B0E33_03325 or psim:KR76_22530

Subsystem: Selenocompound metabolism